One subsystem of Lactobacillus amylovorus DSM 16698 (Tjmoutinho/Lactobacillus), a genome-scale metabolic model of Lactobacillus amylovorus subsp. animalium DSM 16698: 3 reactions and 1 gene.
The model file names no subsystems; reactions are grouped by the subsystem or pathway that their identifiers have in BiGG, VMH, KEGG or MetaCyc, so a group may be only a fragment of its pathway.

1. rxn07875, EC 1.2.1.-, 1.2.1.86
   H2O + NAD + Geranial <-> NADH + 2 H+ + Geranic acid  (cytosol)
   Genes: 695563_._3_._peg_._654

2. rxn07876, EC 1.2.1.-
   H2O + NAD + (R)-(+)-Citronellal <-> NADH + 2 H+ + Citronellate  (cytosol)
   Genes: 695563_._3_._peg_._654

3. rxn07885, EC 1.2.1.-
   H2O + NAD + (S)-(-)-Citronellal <-> NADH + 2 H+ + Citronellate  (cytosol)
   Genes: 695563_._3_._peg_._654

Subsystem: Geraniol degradation